AGORA 1.03 Paenibacillus graminis C4D1M: Galactose metabolism
Organism: Paenibacillus graminis C4D1M
9 reactions and 20 genes.

- H2O + Lactose 6-phosphate => 6-Phospho-D-galactose + beta D-glucose in the cytosol. 6-phospho-beta-galactosidase, encoded by g.1267.peg.1182.
- 2-Dehydro-3-deoxy-D-galactonate + ATP => 2-Dehydro-3-deoxy-D-galactonate 6-phosphate + ADP + H+ in the cytosol. 2-dehydro-3-deoxygalactonokinase (EC 2.7.1.178, 2.7.1.58), encoded by g.1267.peg.4575.
- 2-Dehydro-3-deoxy-D-galactonate 6-phosphate <=> Glyceraldehyde 3-phosphate + pyruvate in the cytosol. 2-dehydro-3-deoxy-6-phosphogalactonate aldolase (EC 4.1.2.21, 4.1.2.55), encoded by g.1267.peg.4779 or (g.1267.peg.5762 or g.1267.peg.5969).
- D-Tagatose 1,6-biphosphate <=> Dihydroxyacetone phosphate + Glyceraldehyde 3-phosphate in the cytosol. Tagatose-bisphosphate aldolase (EC 4.1.2.40), encoded by g.1267.peg.5238.
- H2O + Lactose => D-Galactose + D-glucose in the cytosol. b-galactosidase (EC 3.2.1.108, 3.2.1.23), encoded by (g.1267.peg.2611 or g.1267.peg.1759 or g.1267.peg.979) or (g.1267.peg.2611 or g.1267.peg.1759 or g.1267.peg.979).
- ATP + D-Galactose => ADP + (2R,3R,4S,5R,6R)-3,4,5-trihydroxy-6-(hydroxymethyl)oxan-2-yl phosphate + H+ in the cytosol. Galactokinase, no gene assigned.
- (2R,3R,4S,5R,6R)-3,4,5-trihydroxy-6-(hydroxymethyl)oxan-2-yl phosphate + UDPglucose <=> D-Glucose 1-phosphate + UDP-D-galactose(2-) in the cytosol. UDPglucose-Hexose-1-Phosphate Uridylyltransferase (EC 2.7.7.12), no gene assigned.
- D-Glucose 1-phosphate + H+ + UTP <=> Diphosphate + UDPglucose in the cytosol. UTP-Glucose-1-Phosphate Uridylyltransferase, encoded by g.1267.peg.5836 or g.1267.peg.1900.
- UDPglucose <=> UDP-D-galactose(2-) in the cytosol. UDPglucose 4-Epimerase (EC 5.1.3.2), encoded by g.1267.peg.1288 or g.1267.peg.5562 or g.1267.peg.1673 or g.1267.peg.2460 or g.1267.peg.1116 or g.1267.peg.1682 or g.1267.peg.2964 or g.1267.peg.5709 or g.1267.peg.4880.